One subsystem of 1080 (emmaatlls/git_repository_emma), a genome-scale metabolic model of an organism or community that the file does not name: 189 reactions and 193 genes (part 2 of 2).
The model file names no subsystems; reactions are grouped by the subsystem or pathway that their identifiers have in BiGG, VMH, KEGG or MetaCyc, so a group may be only a fragment of its pathway.

- H+ [periplasm] + Nitrate [periplasm] -> H+ [cytosol] + Nitrate [cytosol]. Nitrate transport in via proton symport (periplasm), encoded by NOCFIE_04695.
- Formate [cytosol] + Oxalate [periplasm] <-> Formate [periplasm] + Oxalate [cytosol]. Oxalate:Formate antiporter (periplasm), encoded by NOCFIE_04214.
- ATP [cytosol] + H2O [cytosol] + 1,2-didodecanoyl-sn-glycerol 3-phosphate [cytosol] -> ADP [cytosol] + H+ [cytosol] + 1,2-didodecanoyl-sn-glycerol 3-phosphate [periplasm] + Phosphate [cytosol]. Phosphatidate transport via ABC system (n-C12:0, periplasm), encoded by NOCFIE_02487 or NOCFIE_04143.
- ATP [cytosol] + H2O [cytosol] + 1,2-ditetradecanoyl-sn-glycerol 3-phosphate [cytosol] -> ADP [cytosol] + H+ [cytosol] + 1,2-ditetradecanoyl-sn-glycerol 3-phosphate [periplasm] + Phosphate [cytosol]. Phosphatidate transport via ABC system (n-C14:0, periplasm), encoded by NOCFIE_02487 or NOCFIE_04143.
- ATP [cytosol] + H2O [cytosol] + 1,2-ditetradec-7-enoyl-sn-glycerol 3-phosphate [cytosol] -> ADP [cytosol] + H+ [cytosol] + 1,2-ditetradec-7-enoyl-sn-glycerol 3-phosphate [periplasm] + Phosphate [cytosol]. Phosphatidate transport via ABC system (n-C14:1, periplasm), encoded by NOCFIE_02487 or NOCFIE_04143.
- ATP [cytosol] + H2O [cytosol] + 1,2-dihexadecanoyl-sn-glycerol 3-phosphate [cytosol] -> ADP [cytosol] + H+ [cytosol] + 1,2-dihexadecanoyl-sn-glycerol 3-phosphate [periplasm] + Phosphate [cytosol]. Phosphatidate transport via ABC system (n-C16:0, periplasm), encoded by NOCFIE_02487 or NOCFIE_04143.
- ATP [cytosol] + H2O [cytosol] + 1,2-dihexadec-9-enoyl-sn-glycerol 3-phosphate [cytosol] -> ADP [cytosol] + H+ [cytosol] + 1,2-dihexadec-9-enoyl-sn-glycerol 3-phosphate [periplasm] + Phosphate [cytosol]. Phosphatidate transport via ABC system (n-C16:1, periplasm), encoded by NOCFIE_02487 or NOCFIE_04143.
- ATP [cytosol] + H2O [cytosol] + 1,2-dioctadecanoyl-sn-glycerol 3-phosphate [cytosol] -> ADP [cytosol] + H+ [cytosol] + 1,2-dioctadecanoyl-sn-glycerol 3-phosphate [periplasm] + Phosphate [cytosol]. Phosphatidate transport via ABC system (n-C18:0, periplasm), encoded by NOCFIE_02487 or NOCFIE_04143.
- ATP [cytosol] + H2O [cytosol] + 1,2-dioctadec-11-enoyl-sn-glycerol 3-phosphate [cytosol] -> ADP [cytosol] + H+ [cytosol] + 1,2-dioctadec-11-enoyl-sn-glycerol 3-phosphate [periplasm] + Phosphate [cytosol]. Phosphatidate transport via ABC system (n-C18:1, periplasm), encoded by NOCFIE_02487 or NOCFIE_04143.
- Sodium [periplasm] + Phenylacetic acid [periplasm] <-> Sodium [cytosol] + Phenylacetic acid [cytosol]. Phenylacetic acid transport via sodium symport MSF, no gene assigned.
- ATP [cytosol] + H2O [cytosol] + Phosphatidylethanolamine (dihexadecanoyl, n-C16:0) [cytosol] -> ADP [cytosol] + H+ [cytosol] + Phosphatidylethanolamine (dihexadecanoyl, n-C16:0) [periplasm] + Phosphate [cytosol]. Phosphatidylethanolamine transport via ABC system (n-C16:0, periplasm), encoded by NOCFIE_02487 or NOCFIE_04143.
- ATP [cytosol] + H2O [cytosol] + Phosphatidylethanolamine (dihexadec-9enoyl, n-C16:1) [cytosol] -> ADP [cytosol] + H+ [cytosol] + Phosphatidylethanolamine (dihexadec-9enoyl, n-C16:1) [periplasm] + Phosphate [cytosol]. Phosphatidylethanolamine transport via ABC system (n-C16:1, periplasm), encoded by NOCFIE_02487 or NOCFIE_04143.
- ATP [cytosol] + H2O [cytosol] + Phosphatidylethanolamine (dioctadec-11-enoyl, n-C18:1) [cytosol] -> ADP [cytosol] + H+ [cytosol] + Phosphatidylethanolamine (dioctadec-11-enoyl, n-C18:1) [periplasm] + Phosphate [cytosol]. Phosphatidylethanolamine transport via ABC system (n-C18:1, periplasm), encoded by NOCFIE_02487 or NOCFIE_04143.
- ATP [cytosol] + H2O [cytosol] + Phosphatidylglycerol (didodecanoyl, n-C12:0) [cytosol] -> ADP [cytosol] + H+ [cytosol] + Phosphatidylglycerol (didodecanoyl, n-C12:0) [periplasm] + Phosphate [cytosol]. Phosphatidylglycerol transport via ABC system (n-C12:0, periplasm), encoded by NOCFIE_02487 or NOCFIE_04143.
- ATP [cytosol] + H2O [cytosol] + Phosphatidylglycerol (ditetradecanoyl, n-C14:0) [cytosol] -> ADP [cytosol] + H+ [cytosol] + Phosphatidylglycerol (ditetradecanoyl, n-C14:0) [periplasm] + Phosphate [cytosol]. Phosphatidylglycerol transport via ABC system (n-C14:0, periplasm), encoded by NOCFIE_02487 or NOCFIE_04143.
- ATP [cytosol] + H2O [cytosol] + Phosphatidylglycerol (ditetradec-7-enoyl, n-C14:1) [cytosol] -> ADP [cytosol] + H+ [cytosol] + Phosphatidylglycerol (ditetradec-7-enoyl, n-C14:1) [periplasm] + Phosphate [cytosol]. Phosphatidylglycerol transport via ABC system (n-C14:1, periplasm), encoded by NOCFIE_02487 or NOCFIE_04143.
- ATP [cytosol] + H2O [cytosol] + Phosphatidylglycerol (dihexadecanoyl, n-C16:0) [cytosol] -> ADP [cytosol] + H+ [cytosol] + Phosphatidylglycerol (dihexadecanoyl, n-C16:0) [periplasm] + Phosphate [cytosol]. Phosphatidylglycerol transport via ABC system (n-C16:0, periplasm), encoded by NOCFIE_02487 or NOCFIE_04143.
- ATP [cytosol] + H2O [cytosol] + Phosphatidylglycerol (dihexadec-9-enoyl, n-C16:1) [cytosol] -> ADP [cytosol] + H+ [cytosol] + Phosphatidylglycerol (dihexadec-9-enoyl, n-C16:1) [periplasm] + Phosphate [cytosol]. Phosphatidylglycerol transport via ABC system (n-C16:1, periplasm), encoded by NOCFIE_02487 or NOCFIE_04143.
- ATP [cytosol] + H2O [cytosol] + Phosphatidylglycerol (dioctadecanoyl, n-C18:0) [cytosol] -> ADP [cytosol] + H+ [cytosol] + Phosphatidylglycerol (dioctadecanoyl, n-C18:0) [periplasm] + Phosphate [cytosol]. Phosphatidylglycerol transport via ABC system (n-C18:0, periplasm), encoded by NOCFIE_02487 or NOCFIE_04143.
- ATP [cytosol] + H2O [cytosol] + Phosphatidylglycerol (dioctadec-11-enoyl, n-C18:1) [cytosol] -> ADP [cytosol] + H+ [cytosol] + Phosphatidylglycerol (dioctadec-11-enoyl, n-C18:1) [periplasm] + Phosphate [cytosol]. Phosphatidylglycerol transport via ABC system (n-C18:1, periplasm), encoded by NOCFIE_02487 or NOCFIE_04143.
- ATP [cytosol] + H2O [cytosol] + Phosphatidylglycerophosphate (didodecanoyl, n-C12:0) [cytosol] -> ADP [cytosol] + H+ [cytosol] + Phosphatidylglycerophosphate (didodecanoyl, n-C12:0) [periplasm] + Phosphate [cytosol]. Phosphatidylglycerophosphate transport via ABC system (n-C12:0, periplasm), encoded by NOCFIE_02487 or NOCFIE_04143.
- ATP [cytosol] + H2O [cytosol] + Phosphatidylglycerophosphate (ditetradecanoyl, n-C14:0) [cytosol] -> ADP [cytosol] + H+ [cytosol] + Phosphatidylglycerophosphate (ditetradecanoyl, n-C14:0) [periplasm] + Phosphate [cytosol]. Phosphatidylglycerophosphate transport via ABC system (n-C14:0, periplasm), encoded by NOCFIE_02487 or NOCFIE_04143.
- ATP [cytosol] + H2O [cytosol] + Phosphatidylglycerophosphate (ditetradec-7-enoyl, n-C14:1) [cytosol] -> ADP [cytosol] + H+ [cytosol] + Phosphatidylglycerophosphate (ditetradec-7-enoyl, n-C14:1) [periplasm] + Phosphate [cytosol]. Phosphatidylglycerophosphate transport via ABC system (n-C14:1, periplasm), encoded by NOCFIE_02487 or NOCFIE_04143.
- ATP [cytosol] + H2O [cytosol] + Phosphatidylglycerophosphate (dihexadecanoyl, n-C16:0) [cytosol] -> ADP [cytosol] + H+ [cytosol] + Phosphatidylglycerophosphate (dihexadecanoyl, n-C16:0) [periplasm] + Phosphate [cytosol]. Phosphatidylglycerophosphate transport via ABC system (n-C16:0, periplasm), encoded by NOCFIE_02487 or NOCFIE_04143.
- ATP [cytosol] + H2O [cytosol] + Phosphatidylglycerophosphate (dihexadec-9-enoyl, n-C16:1) [cytosol] -> ADP [cytosol] + H+ [cytosol] + Phosphatidylglycerophosphate (dihexadec-9-enoyl, n-C16:1) [periplasm] + Phosphate [cytosol]. Phosphatidylglycerophosphate transport via ABC system (n-C16:1, periplasm), encoded by NOCFIE_02487 or NOCFIE_04143.
- ATP [cytosol] + H2O [cytosol] + Phosphatidylglycerophosphate (dioctadecanoyl, n-C18:0) [cytosol] -> ADP [cytosol] + H+ [cytosol] + Phosphatidylglycerophosphate (dioctadecanoyl, n-C18:0) [periplasm] + Phosphate [cytosol]. Phosphatidylglycerophosphate transport via ABC system (n-C18:0, periplasm), encoded by NOCFIE_02487 or NOCFIE_04143.
- ATP [cytosol] + H2O [cytosol] + Phosphatidylglycerophosphate (dioctadec-11-enoyl, n-C18:1) [cytosol] -> ADP [cytosol] + H+ [cytosol] + Phosphatidylglycerophosphate (dioctadec-11-enoyl, n-C18:1) [periplasm] + Phosphate [cytosol]. Phosphatidylglycerophosphate transport via ABC system (n-C18:1, periplasm), encoded by NOCFIE_02487 or NOCFIE_04143.
- 3 Sodium [periplasm] + Phosphate [periplasm] -> 3 Sodium [cytosol] + Phosphate [cytosol]. Phosphate transport in via three Na+ symporter (periplasm), encoded by NOCFIE_00293.
- H2O [cytosol] + Diphosphate [cytosol] -> H+ [periplasm] + 2 Phosphate [cytosol]. Inorganic diphosphatase (one proton translocation) (periplasm) (EC 3.6.1.1), encoded by NOCFIE_01981.
- H+ [periplasm] + Propionate (n-C3:0) [periplasm] -> H+ [cytosol] + Propionate (n-C3:0) [cytosol]. H+/Propionate symporter (periplasm), no gene assigned.
- H+ [periplasm] + 1-Propanol [periplasm] -> H+ [cytosol] + 1-Propanol [cytosol]. Propanol transport in via proton symport (periplasm), no gene assigned.
- ATP [cytosol] + H2O [cytosol] + L-Prolinylglycine [periplasm] -> ADP [cytosol] + H+ [cytosol] + Phosphate [cytosol] + L-Prolinylglycine [cytosol]. L-Prolinylglycine (Pro-Gly) transport via ABC system (periplasm), encoded by (NOCFIE_01380 and NOCFIE_01382 and NOCFIE_01384 and NOCFIE_01487) or (NOCFIE_00809 and NOCFIE_01381 and NOCFIE_01382 and NOCFIE_01383 and NOCFIE_01384) or (NOCFIE_01380 and NOCFIE_01381 and NOCFIE_01382 and NOCFIE_01384 and NOCFIE_01487) or (NOCFIE_01381 and NOCFIE_01382 and NOCFIE_01383 and NOCFIE_01384 and NOCFIE_04598).
- ATP [cytosol] + H2O [cytosol] + L-Proline [periplasm] -> ADP [cytosol] + H+ [cytosol] + Phosphate [cytosol] + L-Proline [cytosol]. L-proline transport via ABC system (periplasm), encoded by NOCFIE_04623 or (NOCFIE_00313 and NOCFIE_00314 and NOCFIE_00315 and NOCFIE_00316) or (NOCFIE_02190 and NOCFIE_02191 and NOCFIE_02192 and NOCFIE_02193 and NOCFIE_02197).
- ATP [cytosol] + H2O [cytosol] + Putrescine [periplasm] -> ADP [cytosol] + H+ [cytosol] + Phosphate [cytosol] + Putrescine [cytosol]. Putrescine transport via ABC system (periplasm) (EC 3.6.3.31), encoded by NOCFIE_00532 or (NOCFIE_00531 and NOCFIE_00532) or (NOCFIE_02164 and NOCFIE_02165) or (NOCFIE_03153 and NOCFIE_03154) or (NOCFIE_03394 and NOCFIE_04586) or (NOCFIE_00529 and NOCFIE_02164 and NOCFIE_02165) or (NOCFIE_02164 and NOCFIE_02165 and NOCFIE_02166) or (NOCFIE_03151 and NOCFIE_03153 and NOCFIE_03154) or (NOCFIE_03394 and NOCFIE_03397 and NOCFIE_04586) or (NOCFIE_02163 and NOCFIE_02164 and NOCFIE_02165 and NOCFIE_02166) or (NOCFIE_03151 and NOCFIE_03152 and NOCFIE_03153 and NOCFIE_03154).
- Sodium [periplasm] + Pyruvate [periplasm] -> Sodium [cytosol] + Pyruvate [cytosol]. Pyruvate transport via sodium symport, no gene assigned.
- 3 Hydroxydodecanoic 5 en acid [periplasm] <-> 3 Hydroxydodecanoic 5 en acid [cytosol]. R 3 Hydroxy acid transport diffusion C121   periplasm, no gene assigned.
- ATP [cytosol] + H2O [cytosol] + D-Ribose [periplasm] -> ADP [cytosol] + H+ [cytosol] + Phosphate [cytosol] + D-Ribose [cytosol]. D-ribose transport via ABC system (periplasm) (EC 3.6.3.17), encoded by NOCFIE_02628 or NOCFIE_02675 or (NOCFIE_00553 and NOCFIE_02678) or (NOCFIE_01606 and NOCFIE_01607) or (NOCFIE_00921 and NOCFIE_01367 and NOCFIE_02628) or (NOCFIE_00949 and NOCFIE_01369 and NOCFIE_02678) or (NOCFIE_01369 and NOCFIE_02676 and NOCFIE_02678) or (NOCFIE_01605 and NOCFIE_01606 and NOCFIE_01608) or (NOCFIE_01606 and NOCFIE_01607 and NOCFIE_01608) or (NOCFIE_01605 and NOCFIE_01606 and NOCFIE_01607 and NOCFIE_01608).
- ATP [cytosol] + H2O [cytosol] + Salmochelin-S4 [cytosol] -> ADP [cytosol] + H+ [cytosol] + Phosphate [cytosol] + Salmochelin-S4 [periplasm]. Salmochelin S4 transport via ABC system periplasm, encoded by NOCFIE_03001.
- L-Serine [cytosol] -> L-Serine [periplasm]. L-serine export via facilitated transport, encoded by NOCFIE_02074.
- ATP [cytosol] + H2O [cytosol] + Sulfite [periplasm] -> ADP [cytosol] + H+ [cytosol] + Phosphate [cytosol] + Sulfite [cytosol]. Sulfite transport via ABC system (periplasm), encoded by (NOCFIE_03266 and NOCFIE_03270 and NOCFIE_03271 and NOCFIE_03272) or (NOCFIE_03270 and NOCFIE_03271 and NOCFIE_03272 and NOCFIE_04486).
- Sodium [periplasm] + Sulfate [periplasm] -> Sodium [cytosol] + Sulfate [cytosol]. Sulfate transport via sodium symport, encoded by NOCFIE_00116.
- ATP [cytosol] + H2O [cytosol] + Spermidine [periplasm] -> ADP [cytosol] + H+ [cytosol] + Phosphate [cytosol] + Spermidine [cytosol]. Spermidine transport via ABC system (periplasm) (EC 3.6.3.31), encoded by (NOCFIE_00531 and NOCFIE_00532) or (NOCFIE_03153 and NOCFIE_03154) or (NOCFIE_03394 and NOCFIE_04586) or (NOCFIE_03151 and NOCFIE_03153 and NOCFIE_03154) or (NOCFIE_03394 and NOCFIE_03397 and NOCFIE_04586) or (NOCFIE_03151 and NOCFIE_03152 and NOCFIE_03153 and NOCFIE_03154).
- ATP [cytosol] + H2O [cytosol] + Sulfoacetate [periplasm] -> ADP [cytosol] + H+ [cytosol] + Phosphate [cytosol] + Sulfoacetate [cytosol]. Sulfoacetate transport via ABC system (periplasm), encoded by NOCFIE_01173 or NOCFIE_02580 or (NOCFIE_02579 and NOCFIE_02580) or (NOCFIE_01172 and NOCFIE_02578 and NOCFIE_02580) or (NOCFIE_02578 and NOCFIE_02579 and NOCFIE_02580) or (NOCFIE_02923 and NOCFIE_02924 and NOCFIE_02925).
- ATP [cytosol] + H2O [cytosol] + Taurine [periplasm] -> ADP [cytosol] + H+ [cytosol] + Phosphate [cytosol] + Taurine [cytosol]. Taurine transport via ABC system (periplasm) (EC 3.6.3.36), encoded by NOCFIE_01173 or (NOCFIE_01172 and NOCFIE_02578 and NOCFIE_02580) or (NOCFIE_02923 and NOCFIE_02924 and NOCFIE_02925) or (NOCFIE_02924 and NOCFIE_02925 and NOCFIE_03947).
- Thiocyanate [periplasm] <-> Thiocyanate [cytosol]. Thiocyanate transport via diffusion  periplasm to periplasm, spontaneous (no gene).
- ATP [cytosol] + H2O [cytosol] + Thiamin [periplasm] -> ADP [cytosol] + H+ [cytosol] + Phosphate [cytosol] + Thiamin [cytosol]. Thiamine transport via ABC system (periplasm), encoded by NOCFIE_02700 and NOCFIE_02701 and NOCFIE_02702.
- 2 4 6 Trinitrotoluene [periplasm] -> 2 4 6 Trinitrotoluene [cytosol]. Trinitrotoluene transport via diffusion  periplasm to cytosol  irreversible, no gene assigned.
- Toluene [periplasm] -> Toluene [cytosol]. Toluene transport via diffusion, no gene assigned.
- H+ [periplasm] + Tetracycline [periplasm] -> H+ [cytosol] + Tetracycline [cytosol]. Tetracycline transport, no gene assigned.
- H+ [periplasm] + L-Xylulose [periplasm] -> H+ [cytosol] + L-Xylulose [cytosol]. L-xylulose transport in via proton symport (periplasm), encoded by NOCFIE_03049 and NOCFIE_03051.
- ATP [cytosol] + H2O [cytosol] + D-Xylose [periplasm] -> ADP [cytosol] + H+ [cytosol] + Phosphate [cytosol] + D-Xylose [cytosol]. D-xylose transport via ABC system (periplasm), encoded by NOCFIE_03385 and NOCFIE_03386 and NOCFIE_04075.
- H+ [periplasm] + Potassium [periplasm] + Zinc [cytosol] -> H+ [cytosol] + Potassium [cytosol] + Zinc [periplasm]. Zinc transport out via antiport (periplasm), encoded by NOCFIE_03392 or (NOCFIE_01077 and NOCFIE_03392) or (NOCFIE_03064 and NOCFIE_03065) or (NOCFIE_01077 and NOCFIE_03064 and NOCFIE_03065).
- 4-Hydroxybenzoate [cytosol] + H+ [periplasm] -> 4-Hydroxybenzoate [periplasm] + H+ [cytosol]. 4-hydroxybenzoate transport out via antiporter, encoded by NOCFIE_01636.
- 4-Hydroxybenzoate [periplasm] + H+ [periplasm] -> 4-Hydroxybenzoate [cytosol] + H+ [cytosol]. UHBZ1t LPAREN pp RPAREN, encoded by NOCFIE_01307.
- ATP [cytosol] + H2O [cytosol] + (2R,4S)-2-methyl-2,3,3,4-tetrahydroxytetrahydrofuran [periplasm] -> ADP [cytosol] + H+ [cytosol] + (2R,4S)-2-methyl-2,3,3,4-tetrahydroxytetrahydrofuran [cytosol] + Phosphate [cytosol]. Autoinducer-2 ABC transporter, encoded by NOCFIE_00920 and NOCFIE_00921 and NOCFIE_00924 and NOCFIE_01301.
- (2R,4S)-2-methyl-2,3,3,4-tetrahydroxytetrahydrofuran [cytosol] -> (2R,4S)-2-methyl-2,3,3,4-tetrahydroxytetrahydrofuran [periplasm]. Quorum signal AI-2 exporter, encoded by NOCFIE_04573.
- L-Alanine [periplasm] + ATP [cytosol] + H2O [cytosol] -> ADP [cytosol] + L-Alanine [cytosol] + H+ [cytosol] + Phosphate [cytosol]. L-alanine transport via ABC system (periplasm), encoded by (NOCFIE_01340 and NOCFIE_04168) or (NOCFIE_01341 and NOCFIE_04167) or (NOCFIE_01340 and NOCFIE_01341 and NOCFIE_04170) or (NOCFIE_01341 and NOCFIE_04167 and NOCFIE_04170) or (NOCFIE_02190 and NOCFIE_02191 and NOCFIE_02192 and NOCFIE_02193 and NOCFIE_02197).
- L-Alanine [cytosol] -> L-Alanine [periplasm]. L-alanine export via facilited diffusion, no gene assigned.
- L-Arabinose [periplasm] + ATP [cytosol] + H2O [cytosol] -> ADP [cytosol] + L-Arabinose [cytosol] + H+ [cytosol] + Phosphate [cytosol]. L-arabinose transport via ABC system (periplasm) (EC 3.6.3.17), encoded by NOCFIE_02677 or (NOCFIE_02677 and NOCFIE_03437).
- L-Arabinose [cytosol] + H+ [periplasm] -> L-Arabinose [periplasm] + H+ [cytosol]. L-arabinose transport via proton antiport (periplasm), encoded by NOCFIE_02648 or NOCFIE_03607.
- ATP [cytosol] + Choline [periplasm] + H2O [cytosol] -> ADP [cytosol] + Choline [cytosol] + H+ [cytosol] + Phosphate [cytosol]. Choline transport via ABC system (periplasm), encoded by (NOCFIE_04684 and NOCFIE_04685 and NOCFIE_04686) or (NOCFIE_04684 and NOCFIE_04685 and NOCFIE_04686 and NOCFIE_04687).
- Choline [cytosol] + H+ [periplasm] -> Choline [periplasm] + H+ [cytosol]. Choline transport via proton antiport (periplasm), encoded by NOCFIE_03451.
- ATP [cytosol] + Chromate [periplasm] + H2O [cytosol] -> ADP [cytosol] + Chromate [cytosol] + H+ [cytosol] + Phosphate [cytosol]. Chromate transport via ABC system (periplasm), encoded by (NOCFIE_03266 and NOCFIE_03270 and NOCFIE_03271 and NOCFIE_03272) or (NOCFIE_03270 and NOCFIE_03271 and NOCFIE_03272 and NOCFIE_04486).
- Chromate [cytosol] + H+ [periplasm] -> Chromate [periplasm] + H+ [cytosol]. Chromate transport out via proton antiport (cytoplasm to periplasm), encoded by NOCFIE_00059.
- ATP [cytosol] + L-Cysteine [cytosol] + H2O [cytosol] -> ADP [cytosol] + L-Cysteine [periplasm] + H+ [cytosol] + Phosphate [cytosol]. L-cysteine export via ABC system (cytoplasm to periplasm) (EC 3.6.3.21), encoded by NOCFIE_00936 and NOCFIE_00937.
- ATP [cytosol] + L-Cysteine [periplasm] + H2O [cytosol] -> ADP [cytosol] + L-Cysteine [cytosol] + H+ [cytosol] + Phosphate [cytosol]. L-cysteine uptake via ABC system (periplasm) (EC 3.6.3.21), encoded by (NOCFIE_02916 and NOCFIE_02917 and NOCFIE_04691) or (NOCFIE_02916 and NOCFIE_02919 and NOCFIE_04691).
- L-Cysteine [cytosol] -> L-Cysteine [periplasm]. L-cysteine export via facilitated transport, encoded by NOCFIE_00162 or NOCFIE_02016 or NOCFIE_02074 or NOCFIE_02697 or NOCFIE_03480.
- D Arabinose [periplasm] + ATP [cytosol] + H2O [cytosol] -> ADP [cytosol] + D Arabinose [cytosol] + H+ [cytosol] + Phosphate [cytosol]. D-arabinose transport via ABC system (periplasm), encoded by NOCFIE_02677.
- D Arabinose [cytosol] + H+ [periplasm] -> D Arabinose [periplasm] + H+ [cytosol]. D-arabinose transport via proton antiport (periplasm), encoded by NOCFIE_02648.
- Fe2+ [periplasm] + GTP [cytosol] + H2O [cytosol] -> Fe2+ [cytosol] + GDP [cytosol] + H+ [cytosol] + Phosphate [cytosol]. Iron (II) transport via ABC system (GTP) (periplasm), encoded by NOCFIE_00627 or NOCFIE_01940.
- Fe2+ [cytosol] + H+ [periplasm] + Potassium [periplasm] -> Fe2+ [periplasm] + H+ [cytosol] + Potassium [cytosol]. Iron(II) transport out via antiport (periplasm), encoded by NOCFIE_03392 or (NOCFIE_01077 and NOCFIE_03392) or (NOCFIE_03064 and NOCFIE_03065) or (NOCFIE_01077 and NOCFIE_03064 and NOCFIE_03065).
- ATP [cytosol] + Glycine betaine [periplasm] + H2O [cytosol] -> ADP [cytosol] + Glycine betaine [cytosol] + H+ [cytosol] + Phosphate [cytosol]. Glycine betaine transport via ABC system (periplasm), encoded by NOCFIE_04623 or NOCFIE_04685 or (NOCFIE_04684 and NOCFIE_04685 and NOCFIE_04686) or (NOCFIE_04684 and NOCFIE_04685 and NOCFIE_04686 and NOCFIE_04687).
- Glycine betaine [cytosol] + H+ [periplasm] -> Glycine betaine [periplasm] + H+ [cytosol]. Glycine betaine transport via proton antiport (periplasm), encoded by NOCFIE_03451.
- ATP [cytosol] + Reduced glutathione [cytosol] + H2O [cytosol] -> ADP [cytosol] + Reduced glutathione [periplasm] + H+ [cytosol] + Phosphate [cytosol]. Glutathione export via ABC system (cytoplasm to periplasm), encoded by NOCFIE_00936 and NOCFIE_00937.
- ATP [cytosol] + Reduced glutathione [periplasm] + H2O [cytosol] -> ADP [cytosol] + Reduced glutathione [cytosol] + H+ [cytosol] + Phosphate [cytosol]. Reduced glutathione via ABC system (periplasm), encoded by (NOCFIE_00812 and NOCFIE_00818 and NOCFIE_01125 and NOCFIE_02808) or (NOCFIE_00812 and NOCFIE_00818 and NOCFIE_02808 and NOCFIE_02989) or (NOCFIE_00818 and NOCFIE_01125 and NOCFIE_02808 and NOCFIE_02809).
- ATP [cytosol] + H2O [cytosol] + L-Lysine [periplasm] -> ADP [cytosol] + H+ [cytosol] + L-Lysine [cytosol] + Phosphate [cytosol]. L-lysine transport via ABC system (periplasm) (EC 3.6.3.21), encoded by NOCFIE_01701 or NOCFIE_03364 or (NOCFIE_03364 and NOCFIE_03366 and NOCFIE_03367) or (NOCFIE_03365 and NOCFIE_03366 and NOCFIE_03367) or (NOCFIE_03364 and NOCFIE_03365 and NOCFIE_03366 and NOCFIE_03367).
- H+ [periplasm] + L-Lysine [cytosol] -> H+ [cytosol] + L-Lysine [periplasm]. L-lysine transport out via proton antiport (cytoplasm to periplasm), encoded by NOCFIE_02721.
- ATP [cytosol] + H2O [cytosol] + Protoheme [periplasm] -> ADP [cytosol] + H+ [cytosol] + Protoheme [cytosol] + Phosphate [cytosol]. Protoheme transport via ABC system  periplasm to cytosol, encoded by NOCFIE_01612 and NOCFIE_01613 and NOCFIE_01614.
- ATP [cytosol] + H2O [cytosol] + Protoheme [cytosol] -> ADP [cytosol] + H+ [cytosol] + Protoheme [periplasm] + Phosphate [cytosol]. Protoheme transport via ABC system (periplasm) (EC 3.6.3.41), encoded by (NOCFIE_02002 and NOCFIE_02003) or (NOCFIE_00850 and NOCFIE_02002 and NOCFIE_02004) or (NOCFIE_02002 and NOCFIE_02003 and NOCFIE_02004).
- H+ [periplasm] + L-Phenylalanine [periplasm] -> H+ [cytosol] + L-Phenylalanine [cytosol]. L-phenylalanine reversible transport via proton symport (periplasm), encoded by NOCFIE_01688 or NOCFIE_04485.
- L-Phenylalanine [cytosol] -> L-Phenylalanine [periplasm]. L-phenylalanine transport out (periplasm), encoded by NOCFIE_04485.
- ATP [cytosol] + H2O [cytosol] + L-Threonine [periplasm] -> ADP [cytosol] + H+ [cytosol] + Phosphate [cytosol] + L-Threonine [cytosol]. L-threonine transport via ABC system (periplasm), encoded by (NOCFIE_01340 and NOCFIE_04168) or (NOCFIE_01341 and NOCFIE_04167) or (NOCFIE_01340 and NOCFIE_01341 and NOCFIE_04170) or (NOCFIE_01341 and NOCFIE_04167 and NOCFIE_04170).
- H+ [periplasm] + L-Threonine [cytosol] -> H+ [cytosol] + L-Threonine [periplasm]. L-threonine efflux transport via proton antiport (periplasm), encoded by NOCFIE_02155 or NOCFIE_03348.
- H+ [periplasm] + L-Tryptophan [periplasm] -> H+ [cytosol] + L-Tryptophan [cytosol]. L-tryptophan reversible transport via proton symport (periplasm), encoded by NOCFIE_01688 or NOCFIE_04485.
- L-Tryptophan [cytosol] -> L-Tryptophan [periplasm]. L-tryptophan transport out (periplasm), encoded by NOCFIE_04485.
- H+ [periplasm] + L-Tyrosine [periplasm] -> H+ [cytosol] + L-Tyrosine [cytosol]. L-tyrosine reversible transport via proton symport (periplasm), encoded by NOCFIE_01688 or NOCFIE_04485.
- L-Tyrosine [cytosol] -> L-Tyrosine [periplasm]. L-tyrosine transport out (periplasm), encoded by NOCFIE_04485.
- ATP [cytosol] + H2O [cytosol] + L-Valine [periplasm] -> ADP [cytosol] + H+ [cytosol] + Phosphate [cytosol] + L-Valine [cytosol]. L-valine transport via ABC system (periplasm), encoded by (NOCFIE_01340 and NOCFIE_04168) or (NOCFIE_01341 and NOCFIE_04167) or (NOCFIE_01340 and NOCFIE_01341 and NOCFIE_04170) or (NOCFIE_01340 and NOCFIE_04168 and NOCFIE_04169) or (NOCFIE_01341 and NOCFIE_04167 and NOCFIE_04170) or (NOCFIE_04167 and NOCFIE_04170 and NOCFIE_04171) or (NOCFIE_00313 and NOCFIE_00314 and NOCFIE_00315 and NOCFIE_00316).
- H+ [periplasm] + L-Valine [cytosol] -> H+ [cytosol] + L-Valine [periplasm]. L-valine transport out via proton antiport (periplasm), encoded by NOCFIE_03602.
- H+ [periplasm] + L-Valine [periplasm] -> H+ [cytosol] + L-Valine [cytosol]. L-valine reversible transport via proton symport (periplasm), encoded by NOCFIE_03602.

Subsystem: Transport, Inner Membrane